Propanoate metabolism in Staphylococcus haemolyticus
Subsystem of 1283.980 (emmamglass/PATHGENN), a genome-scale metabolic model of Staphylococcus haemolyticus. It holds 5 reactions and 7 genes.
The model file names no subsystems; reactions are grouped by the subsystem or pathway that their identifiers have in BiGG, VMH, KEGG or MetaCyc, so a group may be only a fragment of its pathway.
Identifiers like shh:ShL2_00421 are KEGG genes, often of other species, which seem to stand in for this genome's matching genes.

reaction | equation | compartment | EC | gene rule | PMID
rxn00741_c: 2-Hydroxybutyrate:NAD+ oxidoreductase | 2-Hydroxybutyrate + NAD <-> NADH + H+ + 2-Oxobutyrate | cytosol | 1.1.1.27 | shh:ShL2_00421 | -
rxn28091_c: ATP:propanoate phosphotransferase | Propionate + ATP <-> Propionyl phosphate + ADP | cytosol | 2.7.2.1, 2.7.2.15 | achr:C2U31_11105 or sha:SH1214 | -
rxn28107_c: PTAALT-RXN | Phosphate + Propionyl-CoA <-> CoA + Propionyl phosphate | cytosol | 2.3.1.-, 2.3.1.222, 2.3.1.8 | sha:SH2404 | -
rxn35418_c: ATP:propanoate adenyltransferase | ATP + Propionate -> Propionyladenylate + PPi | cytosol | 6.2.1.1, 6.2.1.17 | sha:SH0436 or shh:ShL2_01077 or lok:Loa_02491 | -
rxn35424_c: Propionyladenylate:Coa Propionyltransferase | CoA + Propionyladenylate <-> AMP + H+ + Propionyl-CoA | cytosol | 6.2.1.1, 6.2.1.17 | sha:SH0436 or shh:ShL2_01077 or lok:Loa_02491 | -